# Styrene degradation - Virgibacillus sp. SK37
KEGG pathway vir00643
Organism: Virgibacillus sp. SK37 (Prokaryotes > Bacteria > Bacilli > Virgibacillus)
Genes are placed on KEGG's reference pathway by orthology. The organism may not use every step.
Class: Metabolism > Xenobiotics biodegradation and metabolism

Reactions
Acrylamide => Acrylic acid. Acrylic acid + Ammonia <=> Acrylamide + H2O (R05551, EC 3.5.1.4). Catalysed by amidase: X953_02540.
3-Vinylcatechol => 2-Hydroxy-6-oxoocta-2,4,7-trienoate. 3-Vinylcatechol + Oxygen <=> 2-Hydroxy-6-oxoocta-2,4,7-trienoate (R05404, EC 1.13.11.2). Catalysed by catechol 2,3-dioxygenase: X953_15780.
2-Phenylacetamide => Phenylacetic acid. 2-Phenylacetamide + H2O <=> Phenylacetic acid + Ammonia (R02540, EC 3.5.1.4). Catalysed by amidase: X953_02540.
